1261063.4 (emmamglass/bacterialvaginosis_interactions): Carbon fixation in photosynthetic organisms
Organism: Gardnerella pickettii JCP8017B
3 reactions and 4 genes.
The model file names no subsystems; reactions are grouped by the subsystem or pathway that their identifiers have in BiGG, VMH, KEGG or MetaCyc, so a group may be only a fragment of its pathway.
The model names genes by KEGG entries, such as gvg:HMPREF0421_20576. These are probably homologs, not this organism's own genes.

1. D-fructose-6-phosphate D-erythrose-4-phosphate-lyase (adding phosphate, acetyl-phosphate-forming), EC 4.1.2.22
   6-O-phosphonato-beta-D-fructofuranose + Phosphate → Acetylphosphate + H2O + D-Erythrose4-phosphate  (cytosol)
   Genes: gvg:HMPREF0421_20576

2. Sedoheptulose 1,7-Bisphosphate D-Glyceraldehyde-3-Phosphate-Lyase, EC 4.1.2.-, 4.1.2.13
   Glycerone-phosphate + D-Erythrose4-phosphate ⇌ Sedoheptulose 1,7-bisphosphate  (cytosol)
   Genes: gvg:HMPREF0421_20056

3. Transketolase, Putative, EC 2.2.1.1
   D-fructose-6-phosphate + Glyceraldehyde3-phosphate ⇌ D-Xylulose5-phosphate + D-Erythrose4-phosphate  (cytosol)
   Genes: gva:HMPREF0424_0902 or apv:Apar_0129